Pentose phosphate pathway in Dechloromonas agitata
Subsystem of 73030.0 (lanl/friendlyNets), a genome-scale metabolic model of Dechloromonas agitata. It holds 5 reactions and 5 genes.
The model file names no subsystems; reactions are grouped by the subsystem or pathway that their identifiers have in BiGG, VMH, KEGG or MetaCyc, so a group may be only a fragment of its pathway.

- Sedoheptulose7-phosphate + Glyceraldehyde3-phosphate <-> ribose-5-phosphate + D-Xylulose5-phosphate in the cytosol. Sedoheptulose-7-phosphate:D-glyceraldehyde-3-phosphate glycolaldehyde transferase (EC 2.2.1.1), encoded by MBF1164890.1 or MBF1165620.1.
- ribose-5-phosphate <-> D-Ribulose5-phosphate in the cytosol. D-ribose-5-phosphate aldose-ketose-isomerase (EC 5.3.1.6), encoded by MBF1165012.1.
- D-Ribulose5-phosphate <-> D-Xylulose5-phosphate in the cytosol. D-Ribulose-5-phosphate 3-epimerase (EC 5.1.3.1), encoded by MBF1165449.1.
- ATP + ribose-5-phosphate <-> AMP + H+ + PRPP in the cytosol. ATP:D-ribose-5-phosphate diphosphotransferase (EC 2.7.6.1), encoded by MBF1164612.1.
- Glyceraldehyde3-phosphate + Sedoheptulose7-phosphate -> 6-O-phosphonato-beta-D-fructofuranose + D-Erythrose4-phosphate in the cytosol. TRANSALDOL-RXN (EC 2.2.1.2), no gene assigned.

Genes: MBF1165012.1, MBF1165449.1, MBF1164612.1, MBF1164890.1, MBF1165620.1